KBase model GCF_001702135.1: Starch and sucrose metabolism
Organism: Fructilactobacillus lindneri
3 reactions and 2 genes.
The model file names no subsystems; reactions are grouped by the subsystem or pathway that their identifiers have in BiGG, VMH, KEGG or MetaCyc, so a group may be only a fragment of its pathway.

1. alpha,alpha-Trehalose:orthophosphate beta-D-glucosyltransferase (rxn01966_c0), EC 2.4.1.64
   Phosphate + TRHL ⇌ D-Glucose + beta-D-Glucose 1-phosphate  (cytosol)
   Genes: AYR59_RS02095

2. Maltose:phosphate 1-beta-D-glucosyltransferase (rxn01132_c0), EC 2.4.1.8
   Phosphate + Maltose ⇌ D-Glucose + beta-D-Glucose 1-phosphate  (cytosol)
   Genes: AYR59_RS02095

3. beta-D-Glucose 1-phosphate 1,6-phosphomutase (rxn01967_c0), EC 5.4.2.6
   beta-D-Glucose 1-phosphate ⇌ beta-D-Glucose 6-phosphate  (cytosol)
   Genes: AYR59_RS02105

Genes: AYR59_RS02095, AYR59_RS02105